Cardiolipin Biosynthesis CL(18:2(9Z,12Z)/22:5(4Z,7Z,10Z,13Z,16Z)/22:5(4Z,7Z,10Z,13Z,16Z)/14:0) (SMP0218641)

Organism: Homo sapiens
Category: Metabolite Pathway / Metabolic

Summary:
Cardiolipin (CL) is an important component of the inner mitochondrial membrane where it constitutes about 20% of the total lipid composition. It is essential for the optimal function of numerous enzymes that are involved in mitochondrial energy metabolism (Wikipedia). Cardiolipin biosynthesis occurs mainly in the mitochondria, but there also exists an alternative synthesis route for CDP-diacylglycerol that takes place in the endoplasmic reticulum. This second route may supplement this pathway. All membrane-localized enzymes are coloured dark green in the image. First, dihydroxyacetone phosphate (or glycerone phosphate) from glycolysis is used by the cytosolic enzyme glycerol-3-phosphate dehydrogenase [NAD(+)] to synthesize sn-glycerol 3-phosphate. Second, the mitochondrial outer membrane enzyme glycerol-3-phosphate acyltransferase esterifies an acyl-group to the sn-1 position of sn-glycerol 3-phosphate to form 1-acyl-sn-glycerol 3-phosphate (lysophosphatidic acid or LPA). Third, the enzyme 1-acyl-sn-glycerol-3-phosphate acyltransferase converts LPA into phosphatidic acid (PA or 1,2-diacyl-sn-glycerol 3-phosphate) by esterifying an acyl-group to the sn-2 position of the glycerol backbone. PA is then transferred to the inner mitochondrial membrane to continue cardiolipin synthesis. Fourth, magnesium-dependent phosphatidate cytidylyltransferase catalyzes the conversion of PA into CDP-diacylglycerol. Fifth, CDP-diacylglycerol--glycerol-3-phosphate 3-phosphatidyltransferase synthesizes phosphatidylglycerophosphate (PGP). Sixth, phosphatidylglycerophosphatase and protein-tyrosine phosphatase dephosphorylates PGP to form phosphatidylglycerol (PG). Last, cardiolipin synthase catalyzes the synthesis of cardiolipin by transferring a phosphatidyl group from a second CDP-diacylglycerol to PG. It requires a divalent metal cation cofactor.

References:
PMID 16678169, PMID 21173190, PMID 22409430, PMID 16460752, PMID 24549054, PMID 7772607, PMID 14702039, PMID 17974005